Nucleotide interconversion in Salmonella enterica subsp enterica serovar Enteritidis str SE15 1
Subsystem of AGORA2 Salmonella enterica subsp enterica serovar Enteritidis str SE15 1, a genome-scale metabolic model of Salmonella enterica subsp enterica serovar Enteritidis str SE15 1, version 2.01. It holds 85 reactions and 69 genes.

1. 2,3-Cyclic UMP 3-nucleotidohydrolase (23PDE2), EC 3.1.4.16
   2,3-cyclic UMP(1-) + H2O => 3-UMP(2-) + H+  (cytosol)
   Genes: SEEE151_RS45245 or WP_000589389.1

2. 2,3-Cyclic CMP 3-nucleotidohydrolase (23PDE4), EC 3.1.4.16
   2,3-Cyclic CMP + H2O => 3-cmp + H+  (cytosol)
   Genes: WP_000589389.1 or SEEE151_RS45245

3. 2,3-Cyclic AMP 3-nucleotidohydrolase (23PDE7), EC 3.1.4.16
   2,3-Cyclic AMP + H2O => 3-AMP(2-) + H+  (cytosol)
   Genes: WP_000589389.1 or SEEE151_RS45245

4. 2,3-Cyclic GMP 3-nucleotidohydrolase (23PDE9), EC 3.1.4.16
   2,3-Cyclic GMP + H2O => 3-GMP + H+  (cytosol)
   Genes: WP_000589389.1 or SEEE151_RS45245

5. Adenylate Kinase (ADK1), EC 2.7.4.3
   AMP + ATP <=> 2 ADP  (cytosol)
   Genes: 925126.3.2517_17.peg

6. Adentylate Kinase (GTP) (ADK3), EC 2.7.4.10, 2.7.4.4
   AMP + GTP <=> ADP + GDP  (cytosol)
   Genes: 925126.3.2517_17.peg

7. Adenylate Cyclase (ADNCYC), EC 4.6.1.1
   ATP => 3,5-cyclic AMP(1-) + Diphosphate  (cytosol)
   Genes: (SEEE151_RS30940 or SEEE151_RS27075 or WP_000281718.1) or (SEEE151_RS30940 or SEEE151_RS27075 or WP_000281718.1)

8. 3, 5-Cyclic-Nucleotide Phosphodiesterase (PDE1), EC 3.1.4.17, 3.1.4.53
   3,5-cyclic AMP(1-) + H2O => AMP + H+  (cytosol)
   Genes: SEEE151_RS31025

9. ADPribose Diphosphatase (ADPRDP), EC 3.6.1.13
   ADPribose + H2O => AMP + 2 H+ + alpha-D-Ribose 5-phosphate  (cytosol)
   Genes: SEEE151_RS31015

10. AMP nucleosidase (AMPN), EC 3.2.2.4
   AMP + H2O => Adenine + alpha-D-Ribose 5-phosphate  (cytosol)
   Genes: WP_000428191.1 or SEEE151_RS39115

11. Purine-Nucleoside Phosphorylase (Adenosine) (PUNP1), EC 2.4.2.1
   Adenosine + phosphate <=> Adenine + alpha-D-Ribose 1-phosphate  (cytosol)
   Genes: SEEE151_RS34250 or SEEE151_RS37045 or (WP_000224865.1 or WP_001119748.1)

12. Purine-Nucleoside Phosphorylase (Xanthosine) (PUNP7), EC 2.4.2.-, 2.4.2.1
   phosphate + xanthosine <=> alpha-D-Ribose 1-phosphate + Xanthine  (cytosol)
   Genes: SEEE151_RS34250 or SEEE151_RS37045 or (WP_000224865.1 or WP_001119748.1)

13. Ap4A hydrolase (AP4AH), EC 3.6.1.41
   P(1),P(4)-bis(5-adenosyl) tetraphosphate(4-) + H2O => 2 ADP + 2 H+  (cytosol)
   Genes: SEEE151_RS29975

14. 3, 5-Bisphosphate Nucleotidase (BPNT), EC 3.1.3.7, 3.1.3.97
   H2O + adenosine 3,5-bismonophosphate(4-) => AMP + phosphate  (cytosol)
   Genes: SEEE151_RS45250 or WP_001241922.1

15. 3,5-Cyclic-nucleotide 5-nucleotidohydrolase (CNNH)
   3,5-Cyclic nucleotide + H2O <=> Nucleoside 5-phosphate  (cytosol)
   Genes: SEEE151_RS31025

16. ATPcytidine 5-Phosphotransferase (CYTDK1), EC 2.7.1.213, 2.7.1.48
   ATP + Cytidine => ADP + CMP + H+  (cytosol)
   Genes: SEEE151_RS42075 or WP_000132082.1 or (SEEE151_RS32060 or WP_000806786.1)

17. cytidine kinase (GTP) (CYTDK2), EC 2.7.1.213, 2.7.1.48
   Cytidine + GTP => CMP + GDP + H+  (cytosol)
   Genes: SEEE151_RS42075 or WP_000132082.1 or (WP_000806786.1 or SEEE151_RS32060)

18. Cytidylate Kinase (CMP) (CYTK1), EC 2.7.4.14, 2.7.4.25
   ATP + CMP <=> ADP + CDP  (cytosol)
   Genes: SEEE151_RS37900 or WP_000125007.1

19. adenylate kinase (CTP) (ADK5)
   AMP + CTP <=> ADP + CDP  (cytosol)
   Genes: 925126.3.2517_17.peg

20. Nucleoside-Diphosphate Kinase (ATP:CDP) (NDPK3), EC 2.7.4.6
   ATP + CDP <=> ADP + CTP  (cytosol)
   Genes: SEEE151_RS33095 or WP_000963846.1

21. dCTP deaminase (DCTPD2), EC 3.5.4.13
   CTP + H2O + H+ => Ammonium + UTP  (cytosol)
   Genes: SEEE151_RS42080 or WP_001234783.1

22. CTP Synthase (NH3) (CTPS1), EC 6.3.4.2
   ATP + Ammonium + UTP => ADP + CTP + 2 H+ + phosphate  (cytosol)
   Genes: SEEE151_RS32205 or (WP_000207646.1 or SEEE151_RS26325)

23. ribonucleoside-triphosphate reductase (CTP) (RNTR3), EC 1.17.4.2
   CTP + Reduced thioredoxin => dCTP + H2O + Oxidized thioredoxin  (cytosol)
   Genes: SEEE151_RS45390

24. adenylate kinase (dCTP) (ADK8)
   AMP + dCTP <=> ADP + dCDP  (cytosol)
   Genes: 925126.3.2517_17.peg

25. Cytidylate Kinase (dCMP) (CYTK2), EC 2.7.4.13, 2.7.4.14, 2.7.4.25
   ATP + dCMP <=> ADP + dCDP  (cytosol)
   Genes: WP_000125007.1 or SEEE151_RS37900

26. Nucleoside-Diphosphate Kinase (ATP:dCDP) (NDPK7), EC 2.7.4.6
   ATP + dCDP <=> ADP + dCTP  (cytosol)
   Genes: SEEE151_RS33095 or WP_000963846.1

27. dCTP deaminase (DCTPD), EC 3.5.4.13
   dCTP + H2O + H+ => dUTP + Ammonium  (cytosol)
   Genes: SEEE151_RS42080 or WP_001234783.1

28. adenylate kinase (dUTP) (ADK11)
   AMP + dUTP <=> ADP + dUDP  (cytosol)
   Genes: 925126.3.2517_17.peg

29. Nucleoside-Diphosphate Kinase (ATP:dUDP) (NDPK6), EC 2.7.4.6
   ATP + dUDP <=> ADP + dUTP  (cytosol)
   Genes: SEEE151_RS33095 or WP_000963846.1

30. ATP:dUMP Phosphotransferase (URIDK3), EC 3.2.1.18
   ATP + dUMP <=> ADP + dUDP  (cytosol)
   Genes: SEEE151_RS37365 or WP_000046966.1

31. UTPcytidine 5-phosphotransferase (CYTDK4), EC 2.7.1.48
   Cytidine + UTP => CMP + H+ + UDP  (cytosol)
   Genes: SEEE151_RS42075 or WP_000132082.1 or (WP_000806786.1 or SEEE151_RS32060)

32. Nucleoside-Diphosphate Kinase (ATP:UDP) (NDPK2), EC 2.7.4.6
   ATP + UDP <=> ADP + UTP  (cytosol)
   Genes: 925126.3.1952_16.peg

33. ribonucleoside-triphosphate reductase (UTP) (RNTR4), EC 1.17.4.2
   Reduced thioredoxin + UTP => dUTP + H2O + Oxidized thioredoxin  (cytosol)
   Genes: SEEE151_RS45390

34. Uridine triphosphate:AMP phosphotransferase (UTPATPT), EC 2.7.4.10
   AMP + UTP <=> ADP + UDP  (cytosol)
   Genes: 925126.3.2517_17.peg

35. Ribonucleoside-Diphosphate Reductase (CDP) (RNDR3), EC 1.17.4.1
   CDP + Reduced thioredoxin => dCDP + H2O + Oxidized thioredoxin  (cytosol)
   Genes: SEEE151_RS25175 or (SEEE151_RS43440 and SEEE151_RS43430 and SEEE151_RS43435) or SEEE151_RS25170

36. Deoxyguanylate Kinase (dGMP:ATP) (DGK1), EC 2.7.4.12, 2.7.4.13, 2.7.4.8
   ATP + dGMP <=> ADP + dGDP  (cytosol)
   Genes: (SEEE151_RS37365 or WP_000046966.1) or (WP_000046966.1 or SEEE151_RS37365)

37. adenylate kinase (dGTP) (ADK9)
   AMP + dGTP <=> ADP + dGDP  (cytosol)
   Genes: 925126.3.2517_17.peg

38. Nucleoside-Diphosphate Kinase (ATP:dGDP) (NDPK5), EC 2.7.4.6
   ATP + dGDP <=> ADP + dGTP  (cytosol)
   Genes: SEEE151_RS33095 or WP_000963846.1

39. Nucleoside triphosphate tripolyhydrolase (NTPTP1), EC 3.1.5.1
   dGTP + H2O => Deoxyguanosine + triphosphate(5-)  (cytosol)
   Genes: WP_000146451.1

40. adenylate kinase (Inorganic triphosphate) (ADK2), EC 2.7.4.3
   AMP + triphosphate(5-) <=> ADP + Diphosphate  (cytosol)
   Genes: SEEE151_RS35705 or WP_001220237.1

41. Deoxyuridine Kinase (ATP:Deoxyuridine) (DURIK1), EC 2.7.1.145, 2.7.1.21
   ATP + Deoxyuridine => ADP + dUMP + H+  (cytosol)
   Genes: (WP_000068095.1 or SEEE151_RS39805) or WP_001173663.1

42. Thymidylate Synthase (TMDS), EC 2.1.1.45
   dUMP + 5,10-Methylenetetrahydrofolate => 7,8-Dihydrofolate + dTMP  (cytosol)
   Genes: 925126.3.1711_20.peg

43. DTMP Kinase (DTMPK), EC 2.7.4.12, 2.7.4.13, 2.7.4.9
   ATP + dTMP => ADP + dTDP  (cytosol)
   Genes: WP_000535396.1 or SEEE151_RS29140

44. adenylate kinase (dTTP) (ADK10)
   AMP + dTTP <=> ADP + dTDP  (cytosol)
   Genes: 925126.3.2517_17.peg

45. Nucleoside-Diphosphate Kinase (ATP:dTDP) (NDPK4), EC 2.7.4.6
   ATP + dTDP <=> ADP + dTTP  (cytosol)
   Genes: SEEE151_RS33095 or WP_000963846.1

46. Deoxyuridine Phosphorylase (DURIPP), EC 2.4.2.1, 2.4.2.2, 2.4.2.3, 2.4.2.4
   Deoxyuridine + phosphate <=> 2-Deoxy-D-ribose 1-phosphate + uracil  (cytosol)
   Genes: SEEE151_RS34250 or (WP_001119748.1 or WP_000224865.1)

47. guanosine-5-triphosphate,3-diphosphate diphosphatase (GTPDPDP), EC 3.6.1.40
   Guanosine 3-diphosphate 5-triphosphate + H2O => H+ + phosphate + Guanosine 3,5-bis(diphosphate)  (cytosol)
   Genes: WP_001089447.1 or SEEE151_RS26950

48. guanosine-3,5-bis(diphosphate) 3-diphosphatase (PPGPPDP), EC 3.1.7.2
   H2O + Guanosine 3,5-bis(diphosphate) => GDP + Diphosphate  (cytosol)
   Genes: SEEE151_RS37355 or SEEE151_RS32160

49. Inosine hydrolase (INSH), EC 3.2.2.8
   H2O + Inosine => Hypoxanthine + D-ribose  (cytosol)
   Genes: SEEE151_RS34635

50. Nucleoside-Diphosphate Kinase (ATP:GDP) (NDPK1), EC 2.7.4.6
   ATP + GDP <=> ADP + GTP  (cytosol)
   Genes: SEEE151_RS33095 or WP_000963846.1

51. Nucleoside-Diphosphate Kinase (ATP:DIDP) (NDPK10), EC 2.7.4.6
   ATP + dIDP <=> ADP + dITP(4-)  (cytosol)
   Genes: WP_000963846.1

52. ATP:nucleoside-phosphate phosphotransferase (NPPH)
   ATP + Nucleoside phosphate <=> ADP + Nucleoside diphosphate  (cytosol)
   Genes: SEEE151_RS37365 or WP_000046966.1

53. 5-Nucleotidase (dAMP) (NTD6), EC 3.1.3.5, 3.1.3.89
   dAMP(2-) + H2O => 2-deoxyadenosine + phosphate  (cytosol)
   Genes: SEEE151_RS35735 or SEEE151_RS34540 or SEEE151_RS27490

54. Deoxyadenosine Deaminase (DADA), EC 3.5.4.4
   2-deoxyadenosine + H2O + H+ => Deoxyinosine + Ammonium  (cytosol)
   Genes: WP_000565571.1 or SEEE151_RS42220

55. 5-Nucleotidase (AMP) (NTD7), EC 3.1.3.5
   AMP + H2O => Adenosine + phosphate  (cytosol)
   Genes: SEEE151_RS27490 or SEEE151_RS35735 or SEEE151_RS34540

56. Adenosine Kinase (ADNK1), EC 2.7.1.20, 2.7.1.74
   Adenosine + ATP => ADP + AMP + H+  (cytosol)
   Genes: WP_001270913.1 or SEEE151_RS30250

57. 5-Nucleotidase (dGMP) (NTD8), EC 3.1.3.5, 3.1.3.89
   dGMP + H2O => Deoxyguanosine + phosphate  (cytosol)
   Genes: SEEE151_RS27490 or SEEE151_RS35735 or SEEE151_RS34540

58. 3, 5-Cyclic-Nucleotide Phosphodiesterase (PDE4), EC 3.1.4.17, 3.1.4.35
   3,5-cyclic GMP(1-) + H2O => GMP + H+  (cytosol)
   Genes: SEEE151_RS31025

59. Guanylate Kinase (GMP:ATP) (GK1), EC 2.7.4.8
   ATP + GMP <=> ADP + GDP  (cytosol)
   Genes: (SEEE151_RS37365 or WP_000046966.1) or (SEEE151_RS37365 or WP_000046966.1)

60. guanylate kinase (GMPdATP) (GK2), EC 2.7.4.8
   dATP + GMP <=> dADP + GDP  (cytosol)
   Genes: WP_000046966.1 or SEEE151_RS37365

61. adenylate kinase (dATP) (ADK7)
   AMP + dATP <=> ADP + dADP  (cytosol)
   Genes: 925126.3.2517_17.peg

62. Nucleoside-Diphosphate Kinase (ATP:dADP) (NDPK8), EC 2.7.4.6
   ATP + dADP <=> ADP + dATP  (cytosol)
   Genes: SEEE151_RS33095 or WP_000963846.1

63. ATP:AMP Phosphotransferase Ec:2.7.4.11 (r0345)
   ATP + dAMP(2-) <=> ADP + dADP  (cytosol)
   Genes: WP_001220237.1 or SEEE151_RS35705

64. GMP Reductase (GMPR), EC 1.7.1.7
   GMP + 2 H+ + NADPH => IMP + NADP+ + Ammonium  (cytosol)
   Genes: 925126.3.1341.peg

65. Adenylosuccinate Synthase (ADSS), EC 6.3.4.4
   L-aspartate + GTP + IMP => N6-(1,2-Dicarboxyethyl)-AMP + GDP + 2 H+ + phosphate  (cytosol)
   Genes: 925126.3.4508.peg

66. IMP Dehydrogenase (IMPD), EC 1.1.1.205
   H2O + IMP + NAD+ => H+ + NADH + Xanthosine 5-phosphate  (cytosol)
   Genes: 925126.3.2707_19.peg

67. GMP Synthase (GMPS2), EC 6.3.5.2
   ATP + L-glutamine + H2O + Xanthosine 5-phosphate => AMP + L-glutamate + GMP + 2 H+ + Diphosphate  (cytosol)
   Genes: 925126.3.2706_17.peg

68. 5-Nucleotidase (GMP) (NTD9), EC 3.1.3.5
   GMP + H2O => Guanosine + phosphate  (cytosol)
   Genes: SEEE151_RS34540 or SEEE151_RS35735 or SEEE151_RS27490

69. Guanosine ribohydrolase (GNNUC), EC 3.2.2.1
   Guanosine + H2O => Guanine + D-ribose  (cytosol)
   Genes: SEEE151_RS34635

70. guanosine kinase (GSNK), EC 2.7.1.73
   ATP + Guanosine => ADP + GMP + H+  (cytosol)
   Genes: SEEE151_RS35720

71. Guanosine Aminohydrolase (r1384), EC 3.5.4.15
   Guanosine + H2O + H+ <=> Ammonium + xanthosine  (cytosol)
   Genes: SEEE151_RS38770

72. Xanthosine hydrolase (XTSNH), EC 3.2.2.8
   H2O + xanthosine => D-ribose + Xanthine  (cytosol)
   Genes: SEEE151_RS34635

73. 5-Nucleotidase (XMP) (NTD10), EC 3.1.3.5
   H2O + Xanthosine 5-phosphate => phosphate + xanthosine  (cytosol)
   Genes: SEEE151_RS27490 or SEEE151_RS34540 or SEEE151_RS35735

74. Ribonucleoside-Diphosphate Reductase (ADP) (RNDR1), EC 1.17.4.1
   ADP + Reduced thioredoxin => dADP + H2O + Oxidized thioredoxin  (cytosol)
   Genes: SEEE151_RS25175 or (SEEE151_RS43440 and SEEE151_RS43430 and SEEE151_RS43435) or SEEE151_RS25170

75. Ribonucleoside-Diphosphate Reductase (GDP) (RNDR2), EC 1.17.4.1
   GDP + Reduced thioredoxin => dGDP + H2O + Oxidized thioredoxin  (cytosol)
   Genes: SEEE151_RS25175 or (SEEE151_RS43440 and SEEE151_RS43430 and SEEE151_RS43435) or SEEE151_RS25170

76. Ribonucleoside-Diphosphate Reductase (UDP) (RNDR4), EC 1.17.4.1
   Reduced thioredoxin + UDP => dUDP + H2O + Oxidized thioredoxin  (cytosol)
   Genes: SEEE151_RS25175 or (SEEE151_RS43440 and SEEE151_RS43430 and SEEE151_RS43435) or SEEE151_RS25170

77. ribonucleoside-triphosphate reductase (ATP) (RNTR1), EC 1.17.4.2
   ATP + Reduced thioredoxin => dATP + H2O + Oxidized thioredoxin  (cytosol)
   Genes: SEEE151_RS45390

78. ribonucleoside-triphosphate reductase (GTP) (RNTR2), EC 1.17.4.2
   GTP + Reduced thioredoxin => dGTP + H2O + Oxidized thioredoxin  (cytosol)
   Genes: SEEE151_RS45390

79. Sulfate Adenylyltransferase (SADT), EC 2.7.7.4
   ATP + H+ + sulfate => 5-adenylyl sulfate(2-) + Diphosphate  (cytosol)
   Genes: 925126.3.1010_9.peg or 925126.3.1011_10.peg

80. Adenylyl-Sulfate Kinase (ADSK), EC 2.7.1.25
   5-adenylyl sulfate(2-) + ATP => ADP + H+ + Phosphoadenosine phosphosulfate  (cytosol)
   Genes: 925126.3.1009.peg

81. 3, 5-Bisphosphate Nucleotidase (Paps) (BPNT2), EC 3.1.3.7
   H2O + Phosphoadenosine phosphosulfate => 5-adenylyl sulfate(2-) + phosphate  (cytosol)
   Genes: WP_001241922.1

82. Thymidine Kinase (ATP:Thymidine) (TMDK1), EC 2.7.1.145, 2.7.1.21
   ATP + Thymidine => ADP + dTMP + H+  (cytosol)
   Genes: (WP_000068095.1 or SEEE151_RS39805) or WP_001173663.1

83. UMP Kinase (UMPK), EC 2.7.4.14, 2.7.4.22, 2.7.4.4
   ATP + UMP <=> ADP + UDP  (cytosol)
   Genes: (WP_001220237.1 or SEEE151_RS35705) or (SEEE151_RS37365 or WP_000046966.1)

84. ITPcytidine 5-phosphotransferase (CYTDK3), EC 2.7.4.14
   Cytidine + ITP(3-) => CMP + H+ + IDP(3-)  (cytosol)
   Genes: (WP_000125007.1 or SEEE151_RS37900) or (SEEE151_RS32060 or WP_000806786.1)

85. Nucleoside-Diphosphate Kinase (ATP:IDP) (NDPK9), EC 2.7.4.6
   ATP + IDP(3-) <=> ADP + ITP(3-)  (cytosol)
   Genes: SEEE151_RS33095 or WP_000963846.1

Genes: SEEE151_RS45245, WP_000589389.1, 925126.3.2517_17.peg, SEEE151_RS35705, WP_001220237.1, SEEE151_RS30940, SEEE151_RS27075, WP_000281718.1, WP_001270913.1, SEEE151_RS30250, SEEE151_RS31015, 925126.3.1009.peg, 925126.3.4508.peg, WP_000428191.1, SEEE151_RS39115, SEEE151_RS29975, SEEE151_RS45250, WP_001241922.1, SEEE151_RS31025, SEEE151_RS32205, WP_000207646.1, SEEE151_RS26325, SEEE151_RS42075, WP_000132082.1, SEEE151_RS32060, WP_000806786.1, WP_000125007.1, SEEE151_RS37900, WP_000565571.1, SEEE151_RS42220, SEEE151_RS42080, WP_001234783.1, SEEE151_RS37365, WP_000046966.1, WP_000535396.1, SEEE151_RS29140, WP_000068095.1, SEEE151_RS39805, WP_001173663.1, SEEE151_RS34250, WP_001119748.1, WP_000224865.1, 925126.3.1341.peg, 925126.3.2706_17.peg, SEEE151_RS34635, SEEE151_RS35720, WP_001089447.1, SEEE151_RS26950, 925126.3.2707_19.peg, SEEE151_RS33095, WP_000963846.1, 925126.3.1952_16.peg, SEEE151_RS27490, SEEE151_RS34540, SEEE151_RS35735, WP_000146451.1, SEEE151_RS37355, SEEE151_RS32160, SEEE151_RS37045, SEEE151_RS25175, SEEE151_RS43440, SEEE151_RS43430, SEEE151_RS43435, SEEE151_RS25170, SEEE151_RS45390, 925126.3.1010_9.peg, 925126.3.1011_10.peg, 925126.3.1711_20.peg, SEEE151_RS38770